One subsystem of AGORA2 Variovorax paradoxus 4MFCol3 1, a genome-scale metabolic model of Variovorax paradoxus 4MFCol3 1, version 2.01: 9 reactions and 11 genes.

reaction | equation | compartment | EC | gene rule | PMID
1,4-beta-D-Glucan glucohydrolase | cellobiose + H2O => 2 D-glucose | cytosol | 3.2.1.21 | D461_RS0130625 or D461_RS0113265 | -
beta-glucosidase (methyl-alpha-D-glucoside) | H2O + alpha-Methyl-D-glucoside <=> D-glucose + methanol | cytosol | 3.2.1.21 | D461_RS0130625 or D461_RS0113265 | -
beta-glucosidase | H2O + beta-Methylglucoside <=> D-glucose + methanol | cytosol | 3.2.1.21 | D461_RS0113265 or D461_RS0130625 | -
glycogen synthase (ADPGlc) | ADP alpha-D-glucoside(2-) => ADP + Glycogen + H+ | cytosol | 2.4.1.21 | D461_RS0109250 | -
glycogen phosphorylase | Glycogen + phosphate => D-Glucose 1-phosphate | cytosol | - | D461_RS0109245 | -
alpha,alpha-trehalose-phosphate synthase (UDP-forming) | D-Glucose 6-phosphate + UDPglucose => H+ + alpha,alpha-Trehalose 6-phosphate + UDP | cytosol | 2.4.1.15 | D461_RS0106745 | -
trehalose-phosphatase | H2O + alpha,alpha-Trehalose 6-phosphate => phosphate + Trehalose | cytosol | 3.1.3.12 | D461_RS0106735 | -
maltose trehalose isomerase | Trehalose <=> Maltose | cytosol | 5.4.99.16 | D461_RS0101105 or D461_RS0101160 | -
Alpha-Glucosidase | H2O + Maltose => 2 D-glucose | cytosol | 3.2.1.20 | D461_RS0130600 or D461_RS0109270 or D461_RS0101155 | -

Genes: D461_RS0130625, D461_RS0113265, D461_RS0109245, D461_RS0109250, D461_RS0130600, D461_RS0109270, D461_RS0101155, D461_RS0101105, D461_RS0101160, D461_RS0106735, D461_RS0106745

Subsystem: Starch and sucrose metabolism